iIT341 (opencobra/m_model_collection): Citric Acid Cycle
Organism: Helicobacter pylori 26695
4 reactions and 4 genes.
The model file names no subsystems; reactions are grouped by the subsystem or pathway that their identifiers have in BiGG, VMH, KEGG or MetaCyc, so a group may be only a fragment of its pathway.

reaction | equation | compartment | EC | gene rule | PMID
CS: citrate synthase | H2O + Acetyl-CoA + Oxaloacetate → H+ + Citrate + CoA | cytosol | 2.3.3.1, 2.3.3.16, 2.3.3.3 | HP0026 | -
ACONT: aconitase | Citrate ⇌ Isocitrate | cytosol | 4.2.1.3 | HP0779 | -
ICDHyr: isocitrate dehydrogenase (NADP) | NADP+ + Isocitrate ⇌ CO2 + 2-Oxoglutarate + NADPH | cytosol | 1.1.1.42 | HP0027 | -
FUM: fumarase | H2O + Fumarate ⇌ L-Malate | cytosol | 4.2.1.2 | HP1325 | -

Genes: HP0779, HP0026, HP1325, HP0027